One subsystem of 359787.11 (emmamglass/PATHGENN), a genome-scale metabolic model of Staphylococcus aureus subsp. aureus JH1: 39 reactions and 17 genes.
The model file names no subsystems; reactions are grouped by the subsystem or pathway that their identifiers have in BiGG, VMH, KEGG or MetaCyc, so a group may be only a fragment of its pathway.
The model names genes by KEGG entries, such as sau:SA1358. These are probably homologs, not this organism's own genes.

1. ACCOACr, EC 6.4.1.2
   H2CO3 + ATP + Acetyl-CoA => Malonyl-CoA + ADP + Phosphate + H+  (cytosol)
   Genes: sau:SA1358 or sau:SA1522 or sau:SA1434 or sau:SA1523 or sau:SA1435 or sau:SA1357

2. FabD, EC 2.3.1.39, 2.3.1.85, 2.3.1.86
   H+ + Malonyl-CoA + ACP <=> Malonyl-acyl-carrierprotein- + CoA  (cytosol)
   Genes: sau:SA1073

3. 3-oxo-hexanoyl-[acyl-carrier protein] synthase, EC 2.3.1.179, 2.3.1.180, 2.3.1.41
   Butyryl-ACP + Malonyl-acyl-carrierprotein- <=> CO2 + 3-Oxohexanoyl-[acp] + ACP  (cytosol)
   Genes: sau:SA0843

4. 3-Hydroxyhexanoyl-[Acyl-Carrier Protein] Reductase, EC 1.1.1.100, 2.3.1.85, 2.3.1.86
   D-3-Hydroxyhexanoyl-[acp] + NADP <=> 3-Oxohexanoyl-[acp] + NADPH  (cytosol)
   Genes: sau:SA1123 or sac:SACOL1245 or dte:Dester_1016 or orh:Ornrh_2321

5. 3-oxoacyl-[acyl-carrier-protein] synthase, EC 2.3.1.179, 2.3.1.180, 2.3.1.41
   Myristoyl-ACP + Malonyl-acyl-carrierprotein- <=> CO2 + 3-oxohexadecanoyl-acp + ACP  (cytosol)
   Genes: sau:SA0843

6. (3R)-3-Hydroxypalmitoyl-[acyl-carrier-protein]:NADP+ oxidoreductase, EC 1.1.1.100, 2.3.1.85, 2.3.1.86
   R-3-hydroxypalmitoyl-acyl-carrierprotein- + NADP + 2 H+ <=> 3-oxohexadecanoyl-acp + NADPH  (cytosol)
   Genes: sau:SA1123 or sac:SACOL1245 or dte:Dester_1016 or orh:Ornrh_2321

7. 3-oxo-decanoyl-[acyl-carrier protein] synthase, EC 2.3.1.179, 2.3.1.180, 2.3.1.41
   Octanoyl-ACP + Malonyl-acyl-carrierprotein- <=> CO2 + 3-oxodecanoyl-acp + ACP  (cytosol)
   Genes: sau:SA0843

8. (3R)-3-Hydroxydecanoyl-[acyl-carrier-protein]:NADP+ oxidoreductase, EC 1.1.1.100, 2.3.1.85, 2.3.1.86
   (R)-3-Hydroxydecanoyl-[acyl-carrier protein] + NADP <=> 3-oxodecanoyl-acp + NADPH + H+  (cytosol)
   Genes: sau:SA1123 or sac:SACOL1245 or dte:Dester_1016 or orh:Ornrh_2321

9. Beta-Ketoacyl-Acp Synthetase, EC 2.3.1.179, 2.3.1.180, 2.3.1.41
   Dodecanoyl-ACP + Malonyl-acyl-carrierprotein- <=> CO2 + 3-oxotetradecanoyl-acp + ACP  (cytosol)
   Genes: sau:SA0843

10. 3-Oxo-Meristoyl-[Acyl-Carrier Protein] Reductase, EC 1.1.1.100, 2.3.1.85, 2.3.1.86
   HMA + NADP <=> 3-oxotetradecanoyl-acp + NADPH  (cytosol)
   Genes: sau:SA1123 or sac:SACOL1245 or dte:Dester_1016 or orh:Ornrh_2321

11. 3-oxo-octanoyl-[acyl-carrier protein] synthase, EC 2.3.1.179, 2.3.1.180, 2.3.1.41
   H+ + Hexanoyl-ACP + Malonyl-acyl-carrierprotein- <=> CO2 + 3-oxooctanoyl-acp + ACP  (cytosol)
   Genes: sau:SA0843

12. (3R)-3-Hydroxyoctanoyl-[acyl-carrier-protein]:NADP+ oxidoreductase, EC 1.1.1.100, 2.3.1.85, 2.3.1.86
   (R)-3-Hydroxyoctanoyl-[acyl-carrier protein] + NADP <=> 3-oxooctanoyl-acp + NADPH + H+  (cytosol)
   Genes: sau:SA1123 or sac:SACOL1245 or dte:Dester_1016 or orh:Ornrh_2321

13. Acetoacetyl-[Acyl-Carrier Protein] Synthase, EC 2.3.1.179, 2.3.1.180, 2.3.1.41
   Acetyl-ACP + Malonyl-acyl-carrierprotein- <=> CO2 + Acetoacetyl-ACP + ACP  (cytosol)
   Genes: sau:SA0843

14. (3R)-3-Hydroxybutanoyl-[acyl-carrier protein]:NADP+ oxidoreductase, EC 1.1.1.100, 2.3.1.85, 2.3.1.86
   (R)-3-Hydroxybutanoyl-[acyl-carrier protein] + NADP <=> Acetoacetyl-ACP + NADPH  (cytosol)
   Genes: sau:SA1123 or sac:SACOL1245 or dte:Dester_1016 or orh:Ornrh_2321

15. 3-oxo-dodecanoyl-[acyl-carrier protein] synthase, EC 2.3.1.179, 2.3.1.180, 2.3.1.41
   Decanoyl-ACP + Malonyl-acyl-carrierprotein- <=> CO2 + 3-oxododecanoyl-acp + ACP  (cytosol)
   Genes: sau:SA0843

16. 3-Oxo-Dodecanoyl-[Acyl-Carrier Protein] Reductase, EC 1.1.1.100, 2.3.1.85, 2.3.1.86
   D-3-Hydroxydodecanoyl-[acp] + NADP <=> 3-oxododecanoyl-acp + NADPH  (cytosol)
   Genes: sau:SA1123 or sac:SACOL1245 or dte:Dester_1016 or orh:Ornrh_2321

17. 3-Oxoacyl-[Acyl-Carrier-Protein] Synthase Homolog, EC 2.3.1.-, 2.3.1.179, 2.3.1.41
   H+ + hexadecanoyl-acp + Malonyl-acyl-carrierprotein- <=> 3-Oxostearoyl-[acp] + CO2 + ACP  (cytosol)
   Genes: sau:SA0843

18. Acyl-Coenzyme A Ligase, EC 6.2.1.3
   Palmitate + ATP + CoA => Palmitoyl-CoA + PPi + AMP + H+  (cytosol)
   Genes: saue:RSAU_000528 or sau:SA0226 or bgm:CAL15_20670

19. Fatty-Acid Synthase, EC 2.3.1.85, 2.3.1.86, 4.2.1.58
   (R)-3-Hydroxyoctanoyl-[acyl-carrier protein] <=> (2E)-Octenoyl-[acp] + H2O  (cytosol)
   Genes: sau:SA1901

20. Enoyl-[Acyl-Carrier-Protein] Reductase (Nadph) (N-C8:0), EC 1.3.1.10, 1.3.1.39, 2.3.1.85
   NADPH + H+ + (2E)-Octenoyl-[acp] <=> Octanoyl-ACP + NADP  (cytosol)
   Genes: sau:SA0869

21. Trans Oct-2-Enoyl-[Acp] Reductase, EC 1.3.1.9, 2.3.1.86
   NAD + Octanoyl-ACP <=> NADH + H+ + (2E)-Octenoyl-[acp]  (cytosol)
   Genes: sau:SA0869

22. Fatty-Acid Synthase, EC 2.3.1.85, 2.3.1.86, 4.2.1.58
   D-3-Hydroxyhexanoyl-[acp] <=> (2E)-Hexenoyl-[acp] + H2O  (cytosol)
   Genes: sau:SA1901

23. Enoyl-[Acyl-Carrier-Protein] Reductase (Nadph) (N-C6:0), EC 1.3.1.10, 1.3.1.39, 2.3.1.85
   NADPH + H+ + (2E)-Hexenoyl-[acp] <=> Hexanoyl-ACP + NADP  (cytosol)
   Genes: sau:SA0869

24. Trans Hex-2-Enoyl-[Acp]-Reductase, EC 1.3.1.9, 2.3.1.86
   NAD + Hexanoyl-ACP <=> NADH + H+ + (2E)-Hexenoyl-[acp]  (cytosol)
   Genes: sau:SA0869

25. Fatty-Acid Synthase, EC 2.3.1.85, 2.3.1.86, 4.2.1.58
   (R)-3-Hydroxydecanoyl-[acyl-carrier protein] <=> (2E)-Decenoyl-[acp] + H2O + H+  (cytosol)
   Genes: sau:SA1901

26. 2enoyl-acp reductase (c10:0), EC 1.3.1.9, 2.3.1.86
   Decanoyl-ACP + NAD <=> NADH + 2 H+ + (2E)-Decenoyl-[acp]  (cytosol)
   Genes: sau:SA0869

27. Enoyl-[Acyl-Carrier-Protein] Reductase (Nadph) (N-C10:0), EC 1.3.1.10, 2.3.1.85
   NADPH + 2 H+ + (2E)-Decenoyl-[acp] <=> NADP + Decanoyl-ACP  (cytosol)
   Genes: sau:SA0869

28. Crotonoyl-[Acyl-Carrier-Protein] Hydratase, EC 4.2.1.58
   (R)-3-Hydroxybutanoyl-[acyl-carrier protein] <=> But-2-enoyl-[acyl-carrier protein] + H2O  (cytosol)
   Genes: sau:SA1901

29. 2enoyl-acp reductase (c4:0), EC 1.3.1.9, 2.3.1.86
   Butyryl-ACP + NAD <=> NADH + 2 H+ + But-2-enoyl-[acyl-carrier protein]  (cytosol)
   Genes: sau:SA0869

30. Enoyl-[Acyl-Carrier-Protein] Reductase (Nadph) (N-C4:0), EC 1.3.1.10
   NADPH + 2 H+ + But-2-enoyl-[acyl-carrier protein] <=> NADP + Butyryl-ACP  (cytosol)
   Genes: sau:SA0869

31. Fatty-Acid Synthase, EC 2.3.1.85, 2.3.1.86, 4.2.1.58
   D-3-Hydroxydodecanoyl-[acp] <=> (2E)-Dodecenoyl-[acp] + H2O  (cytosol)
   Genes: sau:SA1901

32. Trans Dodec-2-Enoyl-[Acp] Reductase, EC 1.3.1.9, 2.3.1.86
   Dodecanoyl-ACP + NAD <=> NADH + 2 H+ + (2E)-Dodecenoyl-[acp]  (cytosol)
   Genes: sau:SA0869

33. Enoyl-[Acyl-Carrier-Protein] Reductase (Nadph) (N-C12:0), EC 1.3.1.10, 1.3.1.39, 2.3.1.85
   NADPH + 2 H+ + (2E)-Dodecenoyl-[acp] <=> NADP + Dodecanoyl-ACP  (cytosol)
   Genes: sau:SA0869

34. Fatty-Acid Synthase, EC 2.3.1.85, 2.3.1.86, 4.2.1.59
   HMA <=> (2E)-Tetradecenoyl-[acp] + H2O  (cytosol)
   Genes: sau:SA1901

35. C-acyltransferase(decarboxylating, oxoacyl- and enoyl-reducing), EC 1.3.1.9, 2.3.1.86
   Myristoyl-ACP + NAD <=> NADH + 2 H+ + (2E)-Tetradecenoyl-[acp]  (cytosol)
   Genes: sau:SA0869

36. C-acyltransferase(decarboxylating, oxoacyl- and enoyl-reducing and, EC 1.3.1.10, 2.3.1.85
   NADP + Myristoyl-ACP <=> NADPH + 2 H+ + (2E)-Tetradecenoyl-[acp]  (cytosol)
   Genes: sau:SA0869

37. Fatty-Acid Synthase, EC 2.3.1.85, 2.3.1.86, 4.2.1.61
   2 H+ + R-3-hydroxypalmitoyl-acyl-carrierprotein- <=> (2E)-Hexadecenoyl-[acp] + H2O  (cytosol)
   Genes: sau:SA1901

38. Hexadecanoyl-[Acyl-Carrier Protein:Malonyl-Coa, EC 1.3.1.10, 2.3.1.85
   NADPH + H+ + (2E)-Hexadecenoyl-[acp] <=> hexadecanoyl-acp + NADP  (cytosol)
   Genes: sau:SA0869

39. 2enoyl-acp reductase (c16:0), EC 1.3.1.9, 2.3.1.86
   NAD + hexadecanoyl-acp <=> NADH + H+ + (2E)-Hexadecenoyl-[acp]  (cytosol)
   Genes: sau:SA0869

Genes: sau:SA1358, sau:SA1522, sau:SA1434, sau:SA1523, sau:SA1435, sau:SA1357, sau:SA1123, sac:SACOL1245, dte:Dester_1016, orh:Ornrh_2321, saue:RSAU_000528, sau:SA0226, bgm:CAL15_20670, sau:SA1901, sau:SA0869, sau:SA1073, sau:SA0843

Subsystem: Fatty acid biosynthesis